# De Novo Triacylglycerol Biosynthesis TG(18:2(9Z,12Z)/20:3(8Z,11Z,14Z)/20:3(8Z,11Z,14Z)) (SMP0086274, PW087293)

Organism: Caenorhabditis elegans
Category: Metabolic

## Summary
A triglyceride (TG, triacylglycerol, TAG, or triacylglyceride) is an ester derived from glycerol and three fatty acids. Triglycerides are the main constituents of body fat in humans and other animals, as well as vegetable fat (Wikipedia). De novo biosynthesis of triglycerides is also known as the phosphatidic acid pathway. All membrane-localized enzymes are coloured dark green in the image. First, dihydroxyacetone phosphate (or glycerone phosphate) from glycolysis is used by the cytoplasmic enzyme glycerol-3-phosphate dehydrogenase [NAD(+)] to synthesize sn-glycerol 3-phosphate. Second, the mitochondrial outer membrane enzyme glycerol-3-phosphate acyltransferase esterifies an acyl-group to the sn-1 position of sn-glycerol 3-phosphate to form 1-acyl-sn-glycerol 3-phosphate (lysophosphatidic acid or LPA). The next three steps are localized to the endoplasmic reticulum membrane. The enzyme 1-acyl-sn-glycerol-3-phosphate acyltransferase converts LPA into phosphatidic acid (1,2-diacyl-sn-glycerol 3-phosphate) by esterifying an acyl-group to the sn-2 position of the glycerol backbone. Next, phosphatidate phosphatase catalyzes the conversion of phosphatidic acid into diacylglycerol. Last, the enzyme diacylglycerol O-acyltransferase synthesizes triacylglycerol from diacylglycerol and a fatty acyl-CoA.

## Proteins
Probable glycerol-3-phosphate dehydrogenase 2 (gpdh-2, P34517); O-acyltransferase (mboa-2, Q9NCE1); LiPIN (Mammalian lipodystrophy associated) homolog (lpin-1, Q9XXT5); Putative 1-acyl-sn-glycerol-3-phosphate acyltransferase acl-1 (acl-1, Q93841); Probable glycerol-3-phosphate acyltransferase, mitochondrial (acl-6, Q22949)

## Metabolites
Coenzyme A; DG(18:2(9Z,12Z)/20:3(8Z,11Z,14Z)/0:0); Dihomo-gamma-Linolenoyl-CoA; Dihydroxyacetone phosphate; Glycerol 3-phosphate; Hydrogen Ion; LPA(18:2(9Z,12Z)/0:0); Linoleoyl-CoA; NAD; NADH; PA(18:2(9Z,12Z)/20:3(8Z,11Z,14Z)); Phosphate; TG(18:2(9Z,12Z)/20:3(8Z,11Z,14Z)/20:3(8Z,11Z,14Z)); Water

## Reactions
1. NADH + Dihydroxyacetone phosphate + Hydrogen Ion => NAD + Glycerol 3-phosphate; enzyme: Glycerol-3-phosphate dehydrogenase [NAD(+)], cytoplasmic (gpdh-2)
2. Linoleoyl-CoA + Glycerol 3-phosphate => Coenzyme A + LPA(18:2(9Z,12Z)/0:0); enzyme: Probable glycerol-3-phosphate acyltransferase, mitochondrial (acl-6)
3. Transport: LPA(18:2(9Z,12Z)/0:0) [Mitochondrial Outer Membrane] => LPA(18:2(9Z,12Z)/0:0) [Endoplasmic Reticulum Membrane]
4. LPA(18:2(9Z,12Z)/0:0) + Dihomo-gamma-Linolenoyl-CoA => Coenzyme A + PA(18:2(9Z,12Z)/20:3(8Z,11Z,14Z)); enzyme: Putative 1-acyl-sn-glycerol-3-phosphate acyltransferase acl-1 (acl-1)
5. Water + PA(18:2(9Z,12Z)/20:3(8Z,11Z,14Z)) => DG(18:2(9Z,12Z)/20:3(8Z,11Z,14Z)/0:0) + Phosphate; enzyme: LiPIN (Mammalian lipodystrophy associated) homolog (lpin-1)
6. Dihomo-gamma-Linolenoyl-CoA + DG(18:2(9Z,12Z)/20:3(8Z,11Z,14Z)/0:0) => Coenzyme A + TG(18:2(9Z,12Z)/20:3(8Z,11Z,14Z)/20:3(8Z,11Z,14Z)); enzyme: O-acyltransferase (mboa-2)

## Linked pathways
Glycolysis via Dihydroxyacetone phosphate